Pathway: Sesquiterpenoid and triterpenoid biosynthesis - Burkholderia mallei 2000031063
KEGG pathway bmai00909
Organism: Burkholderia mallei 2000031063 (Prokaryotes > Bacteria > Betaproteobacteria > Burkholderia)
Derived from the reference map by orthology, which does not show that the pathway is active here.
Class: Metabolism > Metabolism of terpenoids and polyketides

[Reactions]
  trans,trans-Farnesyl diphosphate => Presqualene diphosphate. 2 trans,trans-Farnesyl diphosphate <=> Diphosphate + Presqualene diphosphate (R00702, EC 2.5.1.21). Catalysed by farnesyl-diphosphate farnesyltransferase: DM57_06815.
  Presqualene diphosphate => Squalene. Presqualene diphosphate + NADPH + H+ <=> Diphosphate + Squalene + NADP+ (R02872, EC 2.5.1.21). Catalysed by farnesyl-diphosphate farnesyltransferase: DM57_06815.
  Squalene <=> Diploptene (R07322, EC 5.4.99.17). Catalysed by squalene-hopene/tetraprenyl-beta-curcumene cyclase: DM57_14635.
  Squalene => Diplopterol. Squalene + H2O <=> Diplopterol (R07323, EC 4.2.1.129). Catalysed by squalene-hopene/tetraprenyl-beta-curcumene cyclase: DM57_14635.
